Metabolic pathways - Agrobacterium sp. CGMCC 11546 (part 2 of 4)
KEGG pathway agrc01100
Organism: Agrobacterium sp. CGMCC 11546 (Prokaryotes > Bacteria > Alphaproteobacteria > Agrobacterium)
The steps and any description are KEGG's general ones. This genome's genes are matched to them by orthology.
Only part of this genome's gene assignments is listed here.

Proline degradation, proline => glutamate (module M00970, complete in this genome):
1. L-Proline <=> (S)-1-Pyrroline-5-carboxylate. L-Proline + Quinone <=> (S)-1-Pyrroline-5-carboxylate + Hydroquinone (R01253, EC 1.5.5.2). Catalysed by RHH-type transcriptional regulator, proline utilization regulon repressor / proline dehydrogenase / delta 1-pyrroline-5-carboxylate dehydrogenase: putA (GSF67_18495).
2. (S)-1-Pyrroline-5-carboxylate <=> L-Glutamate 5-semialdehyde. L-Glutamate 5-semialdehyde <=> (S)-1-Pyrroline-5-carboxylate + H2O (R03314). Non-enzymatic.
3. L-Glutamate 5-semialdehyde <=> L-Glutamate. L-Glutamate 5-semialdehyde + NADP+ + H2O <=> L-Glutamate + NADPH + H+ (R13148, EC 1.2.1.88). Catalysed by RHH-type transcriptional regulator, proline utilization regulon repressor / proline dehydrogenase / delta 1-pyrroline-5-carboxylate dehydrogenase: putA.

Ectoine degradation, ectoine => aspartate (module M00919, complete in this genome):
1. Ectoine <=> N(alpha)-Acetyl-L-2,4-diaminobutyrate. Ectoine + H2O <=> N(alpha)-Acetyl-L-2,4-diaminobutyrate (R09800, EC 3.5.4.44). Catalysed by ectoine hydrolase: doeA (GSF67_15815).
2. N(alpha)-Acetyl-L-2,4-diaminobutyrate <=> L-2,4-Diaminobutanoate. N(alpha)-Acetyl-L-2,4-diaminobutyrate + H2O <=> L-2,4-Diaminobutanoate + Acetate (R09801, EC 3.5.1.125). Catalysed by N2-acetyl-L-2,4-diaminobutanoate deacetylase: doeB (GSF67_15820).
3. L-2,4-Diaminobutanoate <=> L-Aspartate 4-semialdehyde. Reaction R06977.
4. L-Aspartate 4-semialdehyde <=> L-Aspartate. Reaction R09805.

Tetrahydrofolate biosynthesis, GTP => THF (module M00126, partly present):
1. GTP <=> Formamidopyrimidine nucleoside triphosphate. Reaction R00428 (folE), as in step 1 of module M00988.
2. Formamidopyrimidine nucleoside triphosphate <=> 2,5-Diaminopyrimidine nucleoside triphosphate. Reaction R05046 (folE), as in step 2 of module M00988.
3. 2,5-Diaminopyrimidine nucleoside triphosphate <=> 2,5-Diamino-6-(5'-triphosphoryl-3',4'-trihydroxy-2'-oxopentyl)-amino-4-oxopyrimidine. Reaction R05048 (folE), as in step 3 of module M00988.
4. 2,5-Diamino-6-(5'-triphosphoryl-3',4'-trihydroxy-2'-oxopentyl)-amino-4-oxopyrimidine <=> 7,8-Dihydroneopterin 3'-triphosphate. Reaction R04639 (folE), as in step 4 of module M00988.
5. 7,8-Dihydroneopterin 3'-triphosphate <=> Dihydroneopterin phosphate. Reaction R04638.
6. Dihydroneopterin phosphate <=> 7,8-Dihydroneopterin. Reaction R04621.
7. 7,8-Dihydroneopterin <=> 6-(Hydroxymethyl)-7,8-dihydropterin. 7,8-Dihydroneopterin <=> Glycolaldehyde + 6-(Hydroxymethyl)-7,8-dihydropterin (R03504, EC 4.1.2.25). Catalysed by 7,8-dihydroneopterin aldolase/epimerase/oxygenase: folB (GSF67_05455).
8. 6-(Hydroxymethyl)-7,8-dihydropterin <=> 6-Hydroxymethyl-7,8-dihydropterin diphosphate. ATP + 6-(Hydroxymethyl)-7,8-dihydropterin <=> AMP + 6-Hydroxymethyl-7,8-dihydropterin diphosphate (R03503, EC 2.7.6.3). Catalysed by 2-amino-4-hydroxy-6-hydroxymethyldihydropteridine diphosphokinase: folK (GSF67_05460).
9. From the product of step 7: 6-(Hydroxymethyl)-7,8-dihydropterin <=> Dihydropteroate. 6-(Hydroxymethyl)-7,8-dihydropterin + 4-Aminobenzoate <=> Dihydropteroate + H2O (R03066, EC 2.5.1.15). Catalysed by dihydropteroate synthase: folP (GSF67_05450).
10. From the product of step 8: 6-Hydroxymethyl-7,8-dihydropterin diphosphate <=> Dihydropteroate. 6-Hydroxymethyl-7,8-dihydropterin diphosphate + 4-Aminobenzoate <=> Diphosphate + Dihydropteroate (R03067, EC 2.5.1.15). Catalysed by dihydropteroate synthase: folP.
11. Dihydropteroate <=> Dihydrofolate. ATP + Dihydropteroate + L-Glutamate <=> ADP + Orthophosphate + Dihydrofolate (R02237, EC 6.3.2.12, 6.3.2.17). Catalysed by dihydrofolate synthase / folylpolyglutamate synthase: GSF67_13905.
12. Dihydrofolate <=> Tetrahydrofolate. Reaction R00936 or R00939.

Pentose phosphate pathway (Pentose phosphate cycle) (module M00004, partly present):
1. beta-D-Glucose 6-phosphate <=> D-Glucono-1,5-lactone 6-phosphate. Reaction R02736 (zwf), as in step 1 of module M00006. Alternatively: Reaction R10907 (zwf), as in step 1 of module M00006.
2. D-Glucono-1,5-lactone 6-phosphate <=> 6-Phospho-D-gluconate. Reaction R02035 (pgl), as in step 2 of module M00006.
3. 6-Phospho-D-gluconate <=> D-Ribulose 5-phosphate. Reaction R01528 (gndA), as in step 3 of module M00006. Alternatively: Reaction R10221 (gndA), as in step 3 of module M00006.
4. D-Ribulose 5-phosphate <=> D-Xylulose 5-phosphate. Reaction R01529.
5. From the product of step 3: D-Ribulose 5-phosphate <=> D-Ribose 5-phosphate. D-Ribose 5-phosphate <=> D-Ribulose 5-phosphate (R01056, EC 5.3.1.6). Catalysed by ribose 5-phosphate isomerase A: rpiA (GSF67_06950).
6. D-Ribose 5-phosphate + D-Xylulose 5-phosphate <=> Sedoheptulose 7-phosphate + D-Glyceraldehyde 3-phosphate. Reaction R01641.
7. Sedoheptulose 7-phosphate + D-Glyceraldehyde 3-phosphate <=> D-Erythrose 4-phosphate + D-Fructose 6-phosphate (R08575, EC 2.2.1.2). Catalysed by transaldolase: tal (GSF67_17190).
8. D-Erythrose 4-phosphate + D-Xylulose 5-phosphate <=> D-Fructose 6-phosphate + D-Glyceraldehyde 3-phosphate. Reaction R01067.
9. D-Fructose 6-phosphate <=> alpha-D-Glucose 6-phosphate. alpha-D-Glucose 6-phosphate <=> D-Fructose 6-phosphate (R13199, EC 5.3.1.9). Catalysed by glucose-6-phosphate isomerase: GSF67_00410.
10. alpha-D-Glucose 6-phosphate <=> beta-D-Glucose 6-phosphate (R02739, EC 5.3.1.9). Catalysed by glucose-6-phosphate isomerase: GSF67_00410.

Reductive citrate cycle (Arnon-Buchanan cycle) (module M00173, partly present):
1. Acetyl-CoA <=> Pyruvate. Reaction R01196 or R10866.
2. Pyruvate <=> Phosphoenolpyruvate. ATP + Pyruvate + Orthophosphate <=> AMP + Phosphoenolpyruvate + Diphosphate (R00206, EC 2.7.9.1). Catalysed by pyruvate, orthophosphate dikinase: GSF67_02675.
3. Phosphoenolpyruvate <=> Oxaloacetate. Reaction R00345.
* Alternative to steps 2-3: Pyruvate <=> Oxaloacetate. ATP + Pyruvate + HCO3- <=> ADP + Orthophosphate + Oxaloacetate (R00344, EC 6.4.1.1). Catalysed by pyruvate carboxylase: pyc (GSF67_13265).
4. Oxaloacetate <=> (S)-Malate. Reaction R00342 (mdh), as in step 7 of module M00011.
5. (S)-Malate <=> Fumarate. Reaction R01082 (fumC), as in step 6 of module M00011.
6. Fumarate <=> Succinate. Reaction R02164 (GSF67_12845, sdhB, sdhC, sdhD), as in step 5 of module M00011.
7. Succinate <=> Succinyl-CoA. Reaction R00405 (sucD, sucC), as in step 4 of module M00011.
8. Succinyl-CoA <=> 2-Oxoglutarate. Reaction R01197.
9. 2-Oxoglutarate <=> Isocitrate. Reaction R00267.
10. Isocitrate <=> cis-Aconitate. Reaction R01900 (GSF67_15925, acnA), as in step 3 of module M00012.
11. cis-Aconitate <=> Citrate. Reaction R01325 (GSF67_15925, acnA), as in step 2 of module M00012.
12. Citrate <=> (3S)-Citryl-CoA. Reaction R01322.
13. (3S)-Citryl-CoA <=> Oxaloacetate + Acetyl-CoA. Reaction R00354.

Cobalamin biosynthesis, cobyrinate a,c-diamide => cobalamin (module M00122, partly present):
1. Cob(II)yrinate a,c diamide <=> Adenosyl cobyrinate a,c diamide. 2 ATP + 2 Cob(II)yrinate a,c diamide + [Reduced NADPH---hemoprotein reductase] <=> 2 Triphosphate + 2 Adenosyl cobyrinate a,c diamide + [Oxidized NADPH---hemoprotein reductase] (R12184, EC 2.5.1.17). Catalysed by cob(I)alamin adenosyltransferase: cobO (GSF67_13665).
2. Adenosyl cobyrinate a,c diamide <=> Adenosyl cobyrinate hexaamide. Reaction R05225.
3. Adenosyl cobyrinate hexaamide <=> Adenosyl cobinamide. ATP + Adenosyl cobyrinate hexaamide + (R)-1-Aminopropan-2-ol <=> ADP + Orthophosphate + Adenosyl cobinamide (R07302, EC 6.3.1.10). Catalysed by adenosylcobinamide-phosphate synthase: cobD (GSF67_13675).
4. Adenosyl cobinamide <=> Adenosyl cobinamide phosphate. Adenosyl cobinamide + ATP <=> Adenosyl cobinamide phosphate + ADP (R05221, EC 2.7.1.156). Catalysed by adenosylcobinamide kinase / adenosylcobinamide-phosphate guanylyltransferase: cobU (GSF67_06405). Alternatively: Adenosyl cobinamide + GTP <=> Adenosyl cobinamide phosphate + GDP (R06558, EC 2.7.1.156). Catalysed by adenosylcobinamide kinase / adenosylcobinamide-phosphate guanylyltransferase: cobU.
* Alternative to steps 3-4: Adenosyl cobyrinate hexaamide <=> Adenosyl cobinamide phosphate. Adenosyl cobyrinate hexaamide + D-1-Aminopropan-2-ol O-phosphate + ATP <=> Adenosyl cobinamide phosphate + ADP + Orthophosphate (R06529, EC 6.3.1.10). Catalysed by adenosylcobinamide-phosphate synthase: cobD.
5. Adenosyl cobinamide phosphate <=> Adenosine-GDP-cobinamide. Adenosyl cobinamide phosphate + GTP <=> Adenosine-GDP-cobinamide + Diphosphate (R05222, EC 2.7.7.62). Catalysed by adenosylcobinamide kinase / adenosylcobinamide-phosphate guanylyltransferase: cobU.
6. New starting compound: Dimethylbenzimidazole <=> N1-(5-Phospho-alpha-D-ribosyl)-5,6-dimethylbenzimidazole. Nicotinate D-ribonucleotide + Dimethylbenzimidazole <=> Nicotinate + N1-(5-Phospho-alpha-D-ribosyl)-5,6-dimethylbenzimidazole + H+ (R04148, EC 2.4.2.21). Catalysed by nicotinate-nucleotide--dimethylbenzimidazole phosphoribosyltransferase: cobT (GSF67_08910).
7. N1-(5-Phospho-alpha-D-ribosyl)-5,6-dimethylbenzimidazole <=> alpha-Ribazole. Reaction R04594.
8. Adenosine-GDP-cobinamide + alpha-Ribazole <=> Cobamide coenzyme. Reaction R05223.

C5 isoprenoid biosynthesis, non-mevalonate pathway (module M00096, partly present):
1. D-Glyceraldehyde 3-phosphate + Pyruvate <=> 1-Deoxy-D-xylulose 5-phosphate. Reaction R05636.
2. 1-Deoxy-D-xylulose 5-phosphate <=> 2-C-Methyl-D-erythritol 4-phosphate. Reaction R05688.
3. 2-C-Methyl-D-erythritol 4-phosphate <=> 4-(Cytidine 5'-diphospho)-2-C-methyl-D-erythritol. 2-C-Methyl-D-erythritol 4-phosphate + CTP <=> 4-(Cytidine 5'-diphospho)-2-C-methyl-D-erythritol + Diphosphate (R05633, EC 2.7.7.60). Catalysed by 2-C-methyl-D-erythritol 4-phosphate cytidylyltransferase / 2-C-methyl-D-erythritol 2,4-cyclodiphosphate synthase: GSF67_05900.
4. 4-(Cytidine 5'-diphospho)-2-C-methyl-D-erythritol <=> 2-Phospho-4-(cytidine 5'-diphospho)-2-C-methyl-D-erythritol. 4-(Cytidine 5'-diphospho)-2-C-methyl-D-erythritol + ATP <=> 2-Phospho-4-(cytidine 5'-diphospho)-2-C-methyl-D-erythritol + ADP (R05634, EC 2.7.1.148). Catalysed by 4-diphosphocytidyl-2-C-methyl-D-erythritol kinase: GSF67_01770.
5. 2-Phospho-4-(cytidine 5'-diphospho)-2-C-methyl-D-erythritol <=> 2-C-Methyl-D-erythritol 2,4-cyclodiphosphate. 2-Phospho-4-(cytidine 5'-diphospho)-2-C-methyl-D-erythritol <=> 2-C-Methyl-D-erythritol 2,4-cyclodiphosphate + CMP (R05637, EC 4.6.1.12). Catalysed by 2-C-methyl-D-erythritol 4-phosphate cytidylyltransferase / 2-C-methyl-D-erythritol 2,4-cyclodiphosphate synthase: GSF67_05900.
6. 2-C-Methyl-D-erythritol 2,4-cyclodiphosphate <=> 1-Hydroxy-2-methyl-2-butenyl 4-diphosphate. 2-C-Methyl-D-erythritol 2,4-cyclodiphosphate + 2 Reduced ferredoxin <=> 1-Hydroxy-2-methyl-2-butenyl 4-diphosphate + H2O + 2 Oxidized ferredoxin (R08689, EC 1.17.7.1). Catalysed by (E)-4-hydroxy-3-methylbut-2-enyl-diphosphate synthase: ispG (GSF67_13250). Alternatively: 1-Hydroxy-2-methyl-2-butenyl 4-diphosphate + H2O + Oxidized flavodoxin <=> 2-C-Methyl-D-erythritol 2,4-cyclodiphosphate + Reduced flavodoxin (R10859, EC 1.17.7.3). Catalysed by (E)-4-hydroxy-3-methylbut-2-enyl-diphosphate synthase: ispG.
7. 1-Hydroxy-2-methyl-2-butenyl 4-diphosphate <=> Isopentenyl diphosphate. 1-Hydroxy-2-methyl-2-butenyl 4-diphosphate + 2 Reduced ferredoxin + 2 H+ <=> Isopentenyl diphosphate + 2 Oxidized ferredoxin + H2O (R05884, EC 1.17.7.4). Catalysed by 4-hydroxy-3-methylbut-2-en-1-yl diphosphate reductase: ispH (GSF67_02520).
8. Isopentenyl diphosphate <=> Dimethylallyl diphosphate. Reaction R01123.

Pimeloyl-ACP biosynthesis, BioC-BioH pathway, malonyl-ACP => pimeloyl-ACP (module M00572, partly present):
1. Malonyl-[acyl-carrier protein] <=> Malonyl-[acp] methyl ester. Reaction R09543.
2. Malonyl-[acp] methyl ester <=> 3-Ketoglutaryl-[acp] methyl ester. Malonyl-[acp] methyl ester + Malonyl-[acyl-carrier protein] <=> 3-Ketoglutaryl-[acp] methyl ester + CO2 + Acyl-carrier protein (R10115, EC 2.3.1.41). Catalysed by 3-oxoacyl-[acyl-carrier-protein] synthase I: fabB.
3. 3-Ketoglutaryl-[acp] methyl ester <=> 3-Hydroxyglutaryl-[acp] methyl ester. 3-Ketoglutaryl-[acp] methyl ester + NADPH + H+ <=> 3-Hydroxyglutaryl-[acp] methyl ester + NADP+ (R10116, EC 1.1.1.100). Catalysed by 3-oxoacyl-[acyl-carrier protein] reductase: fabG.
4. 3-Hydroxyglutaryl-[acp] methyl ester <=> Enoylglutaryl-[acp] methyl ester. Reaction R10117.
5. Enoylglutaryl-[acp] methyl ester <=> Glutaryl-[acp] methyl ester. Enoylglutaryl-[acp] methyl ester + NADPH + H+ <=> Glutaryl-[acp] methyl ester + NADP+ (R10118, EC 1.3.1.10). Catalysed by enoyl-[acyl-carrier protein] reductase I: fabI.
6. Glutaryl-[acp] methyl ester <=> 3-Ketopimeloyl-[acp] methyl ester. Glutaryl-[acp] methyl ester + Malonyl-[acyl-carrier protein] <=> 3-Ketopimeloyl-[acp] methyl ester + CO2 + Acyl-carrier protein (R10119, EC 2.3.1.41). Catalysed by 3-oxoacyl-[acyl-carrier-protein] synthase I: fabB.
7. 3-Ketopimeloyl-[acp] methyl ester <=> 3-Hydroxypimeloyl-[acp] methyl ester. 3-Ketopimeloyl-[acp] methyl ester + NADPH + H+ <=> 3-Hydroxypimeloyl-[acp] methyl ester + NADP+ (R10120, EC 1.1.1.100). Catalysed by 3-oxoacyl-[acyl-carrier protein] reductase: fabG.
8. 3-Hydroxypimeloyl-[acp] methyl ester <=> Enoylpimeloyl-[acp] methyl ester. Reaction R10121.
9. Enoylpimeloyl-[acp] methyl ester <=> Pimeloyl-[acyl-carrier protein] methyl ester. Enoylpimeloyl-[acp] methyl ester + NADPH + H+ <=> Pimeloyl-[acyl-carrier protein] methyl ester + NADP+ (R10122, EC 1.3.1.10). Catalysed by enoyl-[acyl-carrier protein] reductase I: fabI.
10. Pimeloyl-[acyl-carrier protein] methyl ester <=> Pimeloyl-[acyl-carrier protein]. Reaction R09725.

Cobalamin biosynthesis, aerobic, uroporphyrinogen III => precorrin 2 => cobyrinate a,c-diamide (module M00925, partly present):
1. Uroporphyrinogen III <=> Precorrin 2. 2 S-Adenosyl-L-methionine + Uroporphyrinogen III <=> 2 S-Adenosyl-L-homocysteine + Precorrin 2 (R03194, EC 2.1.1.107). Catalysed by uroporphyrin-III C-methyltransferase / precorrin-2 dehydrogenase / sirohydrochlorin ferrochelatase: cobA (GSF67_05955), cobA (GSF67_19800); uroporphyrin-III C-methyltransferase: cobA (GSF67_13600).
2. Precorrin 2 <=> Precorrin 3A. S-Adenosyl-L-methionine + Precorrin 2 <=> S-Adenosyl-L-homocysteine + Precorrin 3A + H+ (R03948, EC 2.1.1.130). Catalysed by precorrin-2/cobalt-factor-2 C20-methyltransferase: GSF67_13635.
3. Precorrin 3A <=> Precorrin 3B. Precorrin 3A + Oxygen + NADH + H+ <=> Precorrin 3B + NAD+ + H2O (R05217, EC 1.14.13.83). Catalysed by precorrin-3B synthase: cobG (GSF67_13645).
4. Precorrin 3B <=> Precorrin 4. Reaction R05180.
5. Precorrin 4 <=> Precorrin 5. S-Adenosyl-L-methionine + Precorrin 4 <=> S-Adenosyl-L-homocysteine + Precorrin 5 (R05181, EC 2.1.1.133). Catalysed by precorrin-4/cobalt-precorrin-4 C11-methyltransferase: cobM (GSF67_13610).
6. Precorrin 5 <=> Precorrin 6X. Reaction R05219.
7. Precorrin 6X <=> Precorrin 6Y. Reaction R05150.
8. Precorrin 6Y <=> Precorrin 8X. Reaction R05149.
9. Precorrin 8X <=> Hydrogenobyrinate. Reaction R05177.
10. Hydrogenobyrinate <=> Hydrogenobyrinate a,c diamide. Hydrogenobyrinate + 2 L-Glutamine + 2 ATP + 2 H2O <=> Hydrogenobyrinate a,c diamide + 2 Orthophosphate + 2 L-Glutamate + 2 ADP (R05224, EC 6.3.5.9). Catalysed by cobyrinic acid a,c-diamide synthase: GSF67_13595.
11. Hydrogenobyrinate a,c diamide <=> Cob(II)yrinate a,c diamide. Hydrogenobyrinate a,c diamide + Cobalt ion + ATP + H2O <=> Cob(II)yrinate a,c diamide + Orthophosphate + ADP + H+ (R05227, EC 6.6.1.2). Catalysed by cobaltochelatase CobN: cobN (GSF67_13650); cobaltochelatase CobS: cobS (GSF67_21000); cobaltochelatase CobT: cobT (GSF67_21005).

Adenine ribonucleotide degradation, AMP => Urate (module M00958, partly present):
1. AMP <=> IMP. Reaction R00181.
2. IMP <=> Inosine. IMP + H2O <=> Inosine + Orthophosphate (R01126, EC 3.1.3.5). Catalysed by 5'/3'-nucleotidase: surE (GSF67_07510).
3. From the substrate of step 1: AMP <=> Adenosine. AMP + H2O <=> Adenosine + Orthophosphate (R00183, EC 3.1.3.5). Catalysed by 5'/3'-nucleotidase: surE.
4. Adenosine <=> Inosine. Adenosine + H2O <=> Inosine + Ammonia (R01560, EC 3.5.4.4). Catalysed by adenosine deaminase: GSF67_14480; purine-nucleoside/S-methyl-5'-thioadenosine phosphorylase / adenosine deaminase: pgeF (GSF67_10565).
5. Inosine <=> Hypoxanthine. Inosine + Orthophosphate <=> Hypoxanthine + alpha-D-Ribose 1-phosphate (R01863, EC 2.4.2.1). Catalysed by purine-nucleoside/S-methyl-5'-thioadenosine phosphorylase / adenosine deaminase: pgeF.
6. Hypoxanthine <=> Xanthine. Hypoxanthine + NAD+ + H2O <=> Xanthine + NADH + H+ (R01768, EC 1.17.1.4). Catalysed by xanthine dehydrogenase YagS FAD-binding subunit: GSF67_24520.
7. Xanthine <=> Urate. Xanthine + NAD+ + H2O <=> Urate + NADH + H+ (R02103, EC 1.17.1.4). Catalysed by xanthine dehydrogenase YagS FAD-binding subunit: GSF67_24520.

Methylcitrate cycle (module M00982, partly present):
1. Oxaloacetate + Propanoyl-CoA <=> 2-Methylcitrate. Reaction R00931.
2. 2-Methylcitrate <=> 2-Methyl-trans-aconitate. Reaction R11263.
3. 2-Methyl-trans-aconitate <=> (Z)-But-2-ene-1,2,3-tricarboxylate. Reaction R11264.
4. (Z)-But-2-ene-1,2,3-tricarboxylate <=> (2S,3R)-3-Hydroxybutane-1,2,3-tricarboxylate. (2S,3R)-3-Hydroxybutane-1,2,3-tricarboxylate <=> (Z)-But-2-ene-1,2,3-tricarboxylate + H2O (R04425, EC 4.2.1.99). Catalysed by aconitate hydratase 2 / 2-methylisocitrate dehydratase: GSF67_15925; aconitate hydratase A / 2-methylisocitrate dehydratase: acnA.
5. (2S,3R)-3-Hydroxybutane-1,2,3-tricarboxylate <=> Succinate. (2S,3R)-3-Hydroxybutane-1,2,3-tricarboxylate <=> Pyruvate + Succinate (R00409, EC 4.1.3.30). Catalysed by isocitrate/methylisocitrate lyase: aceA.
6. Succinate <=> Fumarate. Reaction R02164 (GSF67_12845, sdhB, sdhC, sdhD), as in step 5 of module M00011.
7. Fumarate <=> (S)-Malate. Reaction R01082 (fumC), as in step 6 of module M00011.
8. (S)-Malate <=> Oxaloacetate. Reaction R00342 (mdh), as in step 7 of module M00011. Alternatively: Reaction R00361 (mqo), as in step 7 of module M00011.

Siroheme biosynthesis, glutamyl-tRNA => siroheme (module M00846, partly present):
1. L-Glutamyl-tRNA(Glu) <=> (S)-4-Amino-5-oxopentanoate. Reaction R04109.
2. (S)-4-Amino-5-oxopentanoate <=> 5-Aminolevulinate. Reaction R02272.
3. 5-Aminolevulinate <=> Porphobilinogen. 2 5-Aminolevulinate <=> Porphobilinogen + 2 H2O (R00036, EC 4.2.1.24). Catalysed by porphobilinogen synthase: hemB (GSF67_04520).
4. Porphobilinogen <=> Hydroxymethylbilane. 4 Porphobilinogen + H2O <=> Hydroxymethylbilane + 4 Ammonia (R00084, EC 2.5.1.61). Catalysed by hydroxymethylbilane synthase: hemC (GSF67_12890).
5. Hydroxymethylbilane <=> Uroporphyrinogen III. Reaction R03165.
6. Uroporphyrinogen III <=> Precorrin 2. Reaction R03194 (cobA), as in step 1 of module M00925.
7. Precorrin 2 <=> Sirohydrochlorin. Precorrin 2 + NAD+ <=> Sirohydrochlorin + NADH + H+ (R03947, EC 1.3.1.76). Catalysed by uroporphyrin-III C-methyltransferase / precorrin-2 dehydrogenase / sirohydrochlorin ferrochelatase: cobA.
8. Sirohydrochlorin <=> Siroheme. Siroheme + 2 H+ <=> Fe2+ + Sirohydrochlorin (R02864, EC 4.99.1.4). Catalysed by uroporphyrin-III C-methyltransferase / precorrin-2 dehydrogenase / sirohydrochlorin ferrochelatase: cobA.

Ornithine-ammonia cycle (module M00978, partly present):
1. Ammonia <=> L-Glutamine. ATP + L-Glutamate + Ammonia <=> ADP + Orthophosphate + L-Glutamine (R00253, EC 6.3.1.2). Catalysed by glutamine synthetase: GSF67_11665.
2. L-Glutamine <=> Carbamoyl phosphate. 2 ATP + L-Glutamine + HCO3- + H2O <=> 2 ADP + Orthophosphate + L-Glutamate + Carbamoyl phosphate (R00575, EC 6.3.5.5). Catalysed by carbamoyl-phosphate synthase large subunit: carB (GSF67_10375); carbamoyl-phosphate synthase small subunit: carA (GSF67_10340).
3. Carbamoyl phosphate <=> L-Citrulline. Reaction R01398 (argF), as in step 1 of module M00844.
4. L-Citrulline <=> N-(L-Arginino)succinate. Reaction R01954 (GSF67_12960), as in step 2 of module M00844.
5. N-(L-Arginino)succinate <=> L-Arginine. Reaction R01086 (argH), as in step 3 of module M00844.
6. L-Arginine <=> CO2 + Ammonia. Reaction R13308.

Heme biosynthesis, animals and fungi, glycine => heme (module M00868, partly present):
1. Glycine <=> 5-Aminolevulinate. Succinyl-CoA + Glycine <=> 5-Aminolevulinate + CoA + CO2 (R00830, EC 2.3.1.37). Catalysed by 5-aminolevulinate synthase: hemA (GSF67_12695).
2. 5-Aminolevulinate <=> Porphobilinogen. Reaction R00036 (hemB), as in step 3 of module M00846.
3. Porphobilinogen <=> Hydroxymethylbilane. Reaction R00084 (hemC), as in step 4 of module M00846.
4. Hydroxymethylbilane <=> Uroporphyrinogen III. Reaction R03165.
5. Uroporphyrinogen III <=> Coproporphyrinogen III. Reaction R03197.
6. Coproporphyrinogen III <=> Protoporphyrinogen IX. Coproporphyrinogen III + Oxygen <=> Protoporphyrinogen IX + 2 CO2 + 2 H2O (R03220, EC 1.3.3.3). Catalysed by coproporphyrinogen III oxidase: hemF (GSF67_10725).
7. Protoporphyrinogen IX <=> Protoporphyrin. Reaction R03222.
8. Protoporphyrin <=> Heme. Reaction R00310.

Pyrimidine degradation, uracil => 3-hydroxypropanoate (module M00939, partly present):
1. Uracil <=> (Z)-3-Ureidoacrylate peracid. Uracil + Reduced FMN + Oxygen <=> (Z)-3-Ureidoacrylate peracid + FMN (R09936, EC 1.14.99.46). Catalysed by pyrimidine oxygenase: rutA (GSF67_12090); flavin reductase: rutF (GSF67_12065).
2. (Z)-3-Ureidoacrylate peracid <=> (Z)-3-Peroxyaminoacrylate. (Z)-3-Ureidoacrylate peracid + H2O <=> (Z)-3-Peroxyaminoacrylate + Carbamate (R09947, EC 3.5.1.110). Catalysed by ureidoacrylate peracid hydrolase: rutB (GSF67_12085).
3. (Z)-3-Peroxyaminoacrylate <=> Aminoacrylate (R09982). Catalysed by aminoacrylate peracid reductase: rutC (GSF67_12080).
4. Aminoacrylate <=> 3-Oxopropanoate. Aminoacrylate + H2O <=> 3-Oxopropanoate + Ammonia (R09983, EC 3.5.1.-). Catalysed by aminoacrylate hydrolase: rutD (GSF67_12075).
5. 3-Oxopropanoate <=> 3-Hydroxypropanoate. Reaction R09289.

Guanine ribonucleotide degradation, GMP => Urate (module M00959, partly present):
1. GMP <=> Guanosine. GMP + H2O <=> Guanosine + Orthophosphate (R01227, EC 3.1.3.5). Catalysed by 5'/3'-nucleotidase: surE.
2. Guanosine <=> Guanine. Guanosine + Orthophosphate <=> Guanine + alpha-D-Ribose 1-phosphate (R02147, EC 2.4.2.1). Catalysed by purine-nucleoside/S-methyl-5'-thioadenosine phosphorylase / adenosine deaminase: pgeF.
3. Guanine <=> Xanthine. Guanine + H2O <=> Xanthine + Ammonia (R01676, EC 3.5.4.3). Catalysed by guanine deaminase: guaD (GSF67_11070).
4. Xanthine <=> Urate. Reaction R02103 (GSF67_24520), as in step 7 of module M00958.

Propanoyl-CoA metabolism, propanoyl-CoA => succinyl-CoA (module M00741, partly present):
1. Propanoyl-CoA <=> (S)-Methylmalonyl-CoA. ATP + Propanoyl-CoA + HCO3- <=> ADP + Orthophosphate + (S)-Methylmalonyl-CoA (R01859, EC 6.4.1.3). Catalysed by propionyl-CoA carboxylase alpha subunit: GSF67_21220; acetyl-CoA/propionyl-CoA/long-chain acyl-CoA carboxylase, biotin carboxylase, biotin carboxyl carrier protein: GSF67_19725.
2. (S)-Methylmalonyl-CoA <=> (R)-Methylmalonyl-CoA. (R)-Methylmalonyl-CoA <=> (S)-Methylmalonyl-CoA (R02765, EC 5.1.99.1). Catalysed by methylmalonyl-CoA/ethylmalonyl-CoA epimerase: mce (GSF67_21230).
3. (R)-Methylmalonyl-CoA <=> Succinyl-CoA (R00833, EC 5.4.99.2). Catalysed by methylmalonyl-CoA mutase: scpA (GSF67_21225).

Isoleucine biosynthesis, pyruvate => 2-oxobutanoate (module M00535, partly present):
1. Pyruvate <=> (R)-2-Methylmalate. Reaction R07399.
2. (R)-2-Methylmalate <=> 2-Methylmaleate. (R)-2-Methylmalate <=> 2-Methylmaleate + H2O (R03896, EC 4.2.1.35). Catalysed by 3-isopropylmalate/(R)-2-methylmalate dehydratase large subunit: leuC; 3-isopropylmalate/(R)-2-methylmalate dehydratase small subunit: leuD.
3. 2-Methylmaleate <=> D-erythro-3-Methylmalate. 2-Methylmaleate + H2O <=> D-erythro-3-Methylmalate (R03898, EC 4.2.1.35). Catalysed by 3-isopropylmalate/(R)-2-methylmalate dehydratase large subunit: leuC; 3-isopropylmalate/(R)-2-methylmalate dehydratase small subunit: leuD.
4. D-erythro-3-Methylmalate <=> 2-Oxobutanoate. 2-Oxobutanoate + CO2 + NADH + H+ <=> D-erythro-3-Methylmalate + NAD+ (R00994, EC 1.1.1.85). Catalysed by 3-isopropylmalate dehydrogenase: leuB.

Glycine cleavage system (module M00621, partly present):
1. Glycine + Lipoylprotein <=> [Protein]-S8-aminomethyldihydrolipoyllysine + CO2 (R03425, EC 1.4.4.2). Catalysed by glycine cleavage system P protein (glycine dehydrogenase): gcvP (GSF67_05995).
2. [Protein]-S8-aminomethyldihydrolipoyllysine + Tetrahydrofolate <=> Dihydrolipoylprotein + 5,10-Methylenetetrahydrofolate + Ammonia (R04125, EC 2.1.2.10). Catalysed by glycine cleavage system T protein (aminomethyltransferase): gcvT (GSF67_06005).
3. Dihydrolipoylprotein <=> Lipoylprotein. Reaction R03815.
4. From the substrate of step 2: Glycine + Tetrahydrofolate <=> Ammonia + 5,10-Methylenetetrahydrofolate. Glycine + Tetrahydrofolate + NAD+ <=> 5,10-Methylenetetrahydrofolate + Ammonia + CO2 + NADH + H+ (R01221, EC 1.4.1.27). Catalysed by glycine cleavage system P protein (glycine dehydrogenase): gcvP; glycine cleavage system T protein (aminomethyltransferase): gcvT; glycine cleavage system H protein: gcvH (GSF67_06000).

Serine biosynthesis, glycerate-3P => serine (module M00020, partly present):
1. 3-Phospho-D-glycerate <=> 3-Phosphonooxypyruvate. 3-Phospho-D-glycerate + NAD+ <=> 3-Phosphonooxypyruvate + NADH + H+ (R01513, EC 1.1.1.95). Catalysed by D-3-phosphoglycerate dehydrogenase / 2-oxoglutarate reductase: GSF67_20725, GSF67_25880.
2. 3-Phosphonooxypyruvate <=> O-Phospho-L-serine. Reaction R04173.
3. O-Phospho-L-serine <=> L-Serine. O-Phospho-L-serine + H2O <=> L-Serine + Orthophosphate (R00582, EC 3.1.3.3). Catalysed by phosphoserine phosphatase: serB (GSF67_09685).

C10-C20 isoprenoid biosynthesis, bacteria (module M00364, partly present):
1. Dimethylallyl diphosphate + Isopentenyl diphosphate <=> Geranyl diphosphate. Dimethylallyl diphosphate + Isopentenyl diphosphate <=> Diphosphate + Geranyl diphosphate (R01658, EC 2.5.1.1). Catalysed by farnesyl diphosphate synthase: GSF67_13240.
2. Geranyl diphosphate + Isopentenyl diphosphate <=> trans,trans-Farnesyl diphosphate. Geranyl diphosphate + Isopentenyl diphosphate <=> Diphosphate + trans,trans-Farnesyl diphosphate (R02003, EC 2.5.1.10). Catalysed by farnesyl diphosphate synthase: GSF67_13240.
3. trans,trans-Farnesyl diphosphate + Isopentenyl diphosphate <=> Geranylgeranyl diphosphate. Reaction R02061.

Further reactions:
* 3-Oxohexanoyl-CoA <=> Butanoyl-CoA + Acetyl-CoA. Acetyl-CoA + Butanoyl-CoA <=> CoA + 3-Oxohexanoyl-CoA (R01177, EC 2.3.1.9). Catalysed by acetyl-CoA C-acetyltransferase: GSF67_00830.
* Acetoacetyl-CoA <=> Acetyl-CoA. 2 Acetyl-CoA <=> CoA + Acetoacetyl-CoA (R00238, EC 2.3.1.9). Catalysed by acetyl-CoA C-acetyltransferase: GSF67_00830.
* Acetyl-CoA <=> Malonyl-CoA. ATP + Acetyl-CoA + HCO3- <=> ADP + Orthophosphate + Malonyl-CoA (R00742, EC 6.4.1.2). Catalysed by acetyl-CoA carboxylase, biotin carboxylase subunit: accC (GSF67_05335), accC (GSF67_17980); acetyl-CoA carboxylase carboxyl transferase subunit beta: GSF67_13900; acetyl-CoA carboxylase biotin carboxyl carrier protein: GSF67_17985; acetyl-CoA/propionyl-CoA/long-chain acyl-CoA carboxylase, biotin carboxylase, biotin carboxyl carrier protein: GSF67_19725.
* Malonyl-CoA + Acyl-carrier protein <=> Malonyl-[acyl-carrier protein]. Malonyl-CoA + Acyl-carrier protein <=> CoA + Malonyl-[acyl-carrier protein] (R01626, EC 2.3.1.39). Catalysed by [acyl-carrier-protein] S-malonyltransferase: fabD (GSF67_04190).
* Catechol <=> 2-Hydroxymuconate semialdehyde. Catechol + Oxygen <=> 2-Hydroxymuconate semialdehyde (R00816, EC 1.13.11.2). Catalysed by catechol 2,3-dioxygenase: GSF67_02670.
* 4-Methylcatechol <=> 2-Hydroxy-5-methyl-cis,cis-muconic semialdehyde. 4-Methylcatechol + Oxygen <=> 2-Hydroxy-5-methyl-cis,cis-muconic semialdehyde (R05295, EC 1.13.11.2). Catalysed by catechol 2,3-dioxygenase: GSF67_02670.
* (2S)-Ethylmalonyl-CoA <=> (2R)-Ethylmalonyl-CoA (R09979, EC 5.1.99.1). Catalysed by methylmalonyl-CoA/ethylmalonyl-CoA epimerase: mce.
* 2-Oxoglutarate <=> L-Glutamate. L-Glutamate + NADP+ + H2O <=> 2-Oxoglutarate + Ammonia + NADPH + H+ (R00248, EC 1.4.1.13). Catalysed by glutamate synthase (NADPH) large chain: gltB (GSF67_20315); glutamate synthase (NADPH) small chain: gltD (GSF67_20325).
* 5'-Methylthioadenosine <=> S-Methyl-5-thio-D-ribose 1-phosphate. 5'-Methylthioadenosine + Orthophosphate <=> Adenine + S-Methyl-5-thio-D-ribose 1-phosphate (R01402, EC 2.4.2.28). Catalysed by purine-nucleoside/S-methyl-5'-thioadenosine phosphorylase / adenosine deaminase: pgeF.
* Cobalt-sirohydrochlorin <=> Cobalt-factor III. Cobalt-sirohydrochlorin + S-Adenosyl-L-methionine <=> Cobalt-factor III + S-Adenosyl-L-homocysteine (R05808, EC 2.1.1.151). Catalysed by precorrin-2/cobalt-factor-2 C20-methyltransferase: GSF67_13635.
* Cobalt-precorrin 4 <=> Cobalt-precorrin 5A. Cobalt-precorrin 4 + S-Adenosyl-L-methionine <=> Cobalt-precorrin 5A + S-Adenosyl-L-homocysteine (R05810, EC 2.1.1.271). Catalysed by precorrin-4/cobalt-precorrin-4 C11-methyltransferase: cobM.
* Cobyrinate <=> Cob(II)yrinate a,c diamide. Cobyrinate + 2 L-Glutamine + 2 ATP + 2 H2O <=> Cob(II)yrinate a,c diamide + 2 L-Glutamate + 2 ADP + 2 Orthophosphate (R05815, EC 6.3.5.11). Catalysed by cobyrinic acid a,c-diamide synthase: GSF67_13595.
* 5-Phosphoribosylamine <=> 5'-Phosphoribosylglycinamide. ATP + 5-Phosphoribosylamine + Glycine <=> ADP + Orthophosphate + 5'-Phosphoribosylglycinamide (R04144, EC 6.3.4.13). Catalysed by phosphoribosylamine---glycine ligase: purD (GSF67_01850).
* 5'-Phosphoribosyl-N-formylglycinamide <=> 2-(Formamido)-N1-(5'-phosphoribosyl)acetamidine. ATP + 5'-Phosphoribosyl-N-formylglycinamide + L-Glutamine + H2O <=> ADP + Orthophosphate + 2-(Formamido)-N1-(5'-phosphoribosyl)acetamidine + L-Glutamate (R04463, EC 6.3.5.3). Catalysed by phosphoribosylformylglycinamidine synthase subunit PurS: purS (GSF67_08680); phosphoribosylformylglycinamidine synthase subunit PurQ / glutaminase: purQ (GSF67_08685); phosphoribosylformylglycinamidine synthase subunit PurL: purL (GSF67_08710).
* 5-Carboxyamino-1-(5-phospho-D-ribosyl)imidazole <=> 1-(5-Phospho-D-ribosyl)-5-amino-4-imidazolecarboxylate (R07405, EC 5.4.99.18). Catalysed by 5-(carboxyamino)imidazole ribonucleotide mutase: purE (GSF67_20470).
* 1-(5'-Phosphoribosyl)-5-amino-4-imidazolecarboxamide <=> 1-(5'-Phosphoribosyl)-5-formamido-4-imidazolecarboxamide. 10-Formyltetrahydrofolate + 1-(5'-Phosphoribosyl)-5-amino-4-imidazolecarboxamide <=> Tetrahydrofolate + 1-(5'-Phosphoribosyl)-5-formamido-4-imidazolecarboxamide (R04560, EC 2.1.2.3). Catalysed by phosphoribosylaminoimidazolecarboxamide formyltransferase / IMP cyclohydrolase: purH (GSF67_13740).
* 1-(5'-Phosphoribosyl)-5-formamido-4-imidazolecarboxamide <=> IMP. IMP + H2O <=> 1-(5'-Phosphoribosyl)-5-formamido-4-imidazolecarboxamide (R01127, EC 3.5.4.10). Catalysed by phosphoribosylaminoimidazolecarboxamide formyltransferase / IMP cyclohydrolase: purH.
* Glutarate <=> Glutaryl-CoA. Glutarate + Succinyl-CoA <=> Glutaryl-CoA + Succinate (R13035, EC 2.8.3.-). Catalysed by glutaryl-CoA transferase: GSF67_10115.
* L-Pipecolate <=> (S)-2,3,4,5-Tetrahydropyridine-2-carboxylate. (S)-2,3,4,5-Tetrahydropyridine-2-carboxylate <=> L-Pipecolate (R08414). Catalysed by L-pipecolate oxidase: GSF67_12430.
* L-2-Aminoadipate 6-semialdehyde <=> L-2-Aminoadipate (R13037). Catalysed by L-aminoadipate-semialdehyde dehydrogenase: GSF67_18515.
